oleate biosynthesis IV (anaerobic) in an organism or community that the file does not name
Subsystem of SRR22360818_bin.16 (ParkinsonLab/Chicken_microbiome), a genome-scale metabolic model of an organism or community that the file does not name. It holds 32 reactions and 3 genes.

reaction | equation | compartment | EC | gene rule | PMID
rxn05322_c0: Butyryl-[acyl-carrier protein]:malonyl-CoA C-acyltransferase(decarboxylating, oxoacyl- and enoyl-reducing) | H+ + NADH + But-2-enoyl-[acyl-carrier protein] => NAD + Butyryl-ACP | cytosol | 1.3.1.9 | k141_65640_4193_3303 | -
rxn05346_c0: butyryl-[acyl-carrier protein]:malonyl-[acyl-carrier-protein] C-acyltransferase (decarboxylating) | H+ + Butyryl-ACP + Malonyl-acyl-carrierprotein- => CO2 + ACP + 3-Oxohexanoyl-[acp] | cytosol | 2.3.1.179, 2.3.1.41 | k141_65640_1482_253 or k141_65640_5178_4294 | -
rxn05323_c0: Tetradecanoyl-[acyl-carrier protein]:malonyl-CoA C-acyltransferase(decarboxylating, oxoacyl- and enoyl-reducing) | H+ + NADH + (2E)-Tetradecenoyl-[acp] => NAD + Myristoyl-ACP | cytosol | 1.3.1.9 | k141_65640_4193_3303 | -
rxn05344_c0: Tetradecanoyl-[acyl-carrier protein]:malonyl-[acyl-carrier-protein] C-acyltransferase (decarboxylating) | H+ + Myristoyl-ACP + Malonyl-acyl-carrierprotein- => CO2 + ACP + 3-oxohexadecanoyl-acp | cytosol | 2.3.1.179, 2.3.1.41 | k141_65640_1482_253 or k141_65640_5178_4294 | -
rxn05324_c0: Dodecanoyl-[acyl-carrier protein]:malonyl-CoA C-acyltransferase(decarboxylating, oxoacyl- and enoyl-reducing) | H+ + NADH + (2E)-Dodecenoyl-[acp] => NAD + Dodecanoyl-ACP | cytosol | 1.3.1.9 | k141_65640_4193_3303 | -
rxn05345_c0: dodecanoyl-[acyl-carrier-protein]:malonyl-[acyl-carrier-protein] C-acyltransferase (decarboxylating) | H+ + Dodecanoyl-ACP + Malonyl-acyl-carrierprotein- => CO2 + ACP + 3-oxotetradecanoyl-acp | cytosol | 2.3.1.179, 2.3.1.41 | k141_65640_1482_253 or k141_65640_5178_4294 | -
rxn05325_c0: Octanoyl-[acyl-carrier protein]:malonyl-CoA C-acyltransferase(decarboxylating, oxoacyl- and enoyl-reducing) | H+ + NADH + (2E)-Octenoyl-[acp] => NAD + Octanoyl-ACP | cytosol | 1.3.1.9 | k141_65640_4193_3303 | -
rxn05343_c0: Octanoyl-[acyl-carrier protein]:malonyl-[acyl-carrier-protein] C-acyltransferase (decarboxylating) | H+ + Octanoyl-ACP + Malonyl-acyl-carrierprotein- => CO2 + 3-oxodecanoyl-acp + ACP | cytosol | 2.3.1.179, 2.3.1.41 | k141_65640_1482_253 or k141_65640_5178_4294 | -
rxn05326_c0: Hexanoyl-[acyl-carrier protein]:malonyl-CoA C-acyltransferase(decarboxylating, oxoacyl- and enoyl-reducing) | H+ + NADH + (2E)-Hexenoyl-[acp] => NAD + Hexanoyl-ACP | cytosol | 1.3.1.9 | k141_65640_4193_3303 | -
rxn05350_c0: hexanoyl-[acyl-carrier protein]:malonyl-[acyl-carrier-protein] C-acyltransferase (decarboxylating) | H+ + Hexanoyl-ACP + Malonyl-acyl-carrierprotein- => CO2 + ACP + 3-oxooctanoyl-acp | cytosol | 2.3.1.179, 2.3.1.41 | k141_65640_1482_253 or k141_65640_5178_4294 | -
rxn05327_c0: Decanoyl-[acyl-carrier protein]:malonyl-CoA C-acyltransferase(decarboxylating, oxoacyl- and enoyl-reducing) | H+ + NADH + (2E)-Decenoyl-[acp] => NAD + Decanoyl-ACP | cytosol | 1.3.1.9 | k141_65640_4193_3303 | -
rxn05348_c0: Decanoyl-[acyl-carrier protein]:malonyl-[acyl-carrier-protein] C-acyltransferase (decarboxylating) | H+ + Decanoyl-ACP + Malonyl-acyl-carrierprotein- => CO2 + ACP + 3-oxododecanoyl-acp | cytosol | 2.3.1.179, 2.3.1.41 | k141_65640_1482_253 or k141_65640_5178_4294 | -
rxn05328_c0: Hexadecanoyl-[acyl-carrier protein]:malonyl-CoA C-acyltransferase(decarboxylating, oxoacyl- and enoyl-reducing) | H+ + NADH + (2E)-Hexadecenoyl-[acp] => NAD + hexadecanoyl-acp | cytosol | 1.3.1.9 | k141_65640_4193_3303 | -
rxn05994_c0: acyl-[acyl-carrier-protein]:NAD+ oxidoreductase | H+ + NADH + trans-2,3-Dehydroacyl-[acyl-carrier protein] => NAD + Acyl-[acyl-carrier protein] | cytosol | 1.3.1.9 | k141_65640_4193_3303 | -
rxn07579_c0: rxn07579 | H+ + NADH + (2E)-Octadecenoyl-[acp] => NAD + Stearoyl-[acyl-carrier protein] | cytosol | 1.3.1.9 | k141_65640_4193_3303 | -
rxn07997_c0: 3-oxoacyl-[acyl-carrier-protein] synthase (n-C12:1) | H+ + Malonyl-acyl-carrierprotein- + cis-dec-3-enoyl-[acyl-carrier protein] => CO2 + ACP + 3-oxo-cis-dodec-5-enoyl-[acyl-carrier protein] | cytosol | 2.3.1.179, 2.3.1.41 | k141_65640_1482_253 | -
rxn08386_c0: enoyl-[acyl-carrier-protein] reductase (NADH) (n-C12:1) | H+ + NADH + trans-3-cis-5-dodecenoyl-[acyl-carrier protein] <=> NAD + cis-dodec-5-enoyl-[acyl-carrier protein] | cytosol | 1.3.1.9 | k141_65640_4193_3303 | -
rxn07998_c0: 3-oxoacyl-[acyl-carrier-protein] synthase (n-C14:1) | H+ + Malonyl-acyl-carrierprotein- + cis-dodec-5-enoyl-[acyl-carrier protein] => CO2 + ACP + 3-oxo-cis-myristol-7-eoyl-[acyl-carrier protein] | cytosol | 2.3.1.179, 2.3.1.41 | k141_65640_1482_253 | -
rxn08390_c0: enoyl-[acyl-carrier-protein] reductase (NADH) (n-C14:1) | H+ + NADH + trans-3-cis-7-myristoleoyl-[acyl-carrier protein] <=> NAD + Tetradecenoyl-ACP | cytosol | 1.3.1.9 | k141_65640_4193_3303 | -
rxn08000_c0: 3-oxoacyl-[acyl-carrier-protein] synthase (n-C16:1) | H+ + Malonyl-acyl-carrierprotein- + Tetradecenoyl-ACP => CO2 + ACP + 3-oxo-cis-palm-9-eoyl-[acyl-carrier protein] | cytosol | 2.3.1.179, 2.3.1.41 | k141_65640_1482_253 | -
rxn08392_c0: trans hexadecenoyl-[acp] reductase | H+ + NADH + (2E)-Hexadecenoyl-[acp] => NAD + Palmitoyl-ACP | cytosol | 1.3.1.9 | k141_65640_4193_3303 | -
rxn08001_c0: 3-oxoacyl-[acyl-carrier-protein] synthase (n-C18:0) | H+ + Malonyl-acyl-carrierprotein- + Palmitoyl-ACP => CO2 + ACP + 3-Oxooctadecanoyl-[acyl-carrier protein] | cytosol | 2.3.1.179, 2.3.1.41 | k141_65640_1482_253 | -
rxn08394_c0: enoyl-[acyl-carrier-protein] reductase (NADH) (n-C16:1) | H+ + NADH + trans-3-cis-9-palmitoleoyl-[acyl-carrier protein] <=> NAD + Hexadecenoyl-ACP | cytosol | 1.3.1.9 | k141_65640_4193_3303 | -
rxn08002_c0: 3-oxoacyl-[acyl-carrier-protein] synthase (n-C18:1) | H+ + Malonyl-acyl-carrierprotein- + Hexadecenoyl-ACP => CO2 + ACP + 3-oxo-cis-vacc-11-enoyl-[acyl-carrier protein] | cytosol | 2.3.1.179, 2.3.1.41 | k141_65640_1482_253 | -
rxn08398_c0: enoyl-[acyl-carrier-protein] reductase (NADH) (n-C18:1) | H+ + NADH + trans-3-cis-11-vacceoyl-[acyl-carrier protein] <=> NAD + Octadecenoyl-ACP | cytosol | 1.3.1.9 | k141_65640_4193_3303 | -
rxn13667_c0: b-ketoacyl synthetase (Iso-C14:0) | 12 H+ + 8 NADPH + 4 Malonyl-acyl-carrierprotein- + Iso-C6:0 ACP => 4 H2O + 4 CO2 + 8 NADP + 4 ACP + Iso-C14:0 ACP | cytosol | 2.3.1.179, 2.3.1.41 | k141_65640_1482_253 | -
rxn13668_c0: b-ketoacyl synthetase (Iso-C15:0) | 12 H+ + 8 NADPH + 4 Malonyl-acyl-carrierprotein- + Iso-C7:0 ACP => 4 H2O + 4 CO2 + 8 NADP + 4 ACP + iso-C15:0 ACP | cytosol | 2.3.1.179, 2.3.1.41 | k141_65640_1482_253 | -
rxn13669_c0: b-ketoacyl synthetase (C15:0) | 15 H+ + 10 NADPH + 5 Malonyl-acyl-carrierprotein- + Fatty Acid (n-C5:0 ACP) => 5 H2O + 5 CO2 + 10 NADP + 5 ACP + pentadecanoyl-ACP (n-C15:0ACP) | cytosol | 2.3.1.179, 2.3.1.41 | k141_65640_1482_253 | -
rxn13671_c0: b-ketoacyl synthetase (Iso-C16:0) | 15 H+ + 10 NADPH + 5 Malonyl-acyl-carrierprotein- + Iso-C6:0 ACP => 5 H2O + 5 CO2 + 10 NADP + 5 ACP + Iso-C16:0 ACP | cytosol | 2.3.1.179, 2.3.1.41 | k141_65640_1482_253 | -
rxn13673_c0: b-ketoacyl synthetase (C17:0) | 18 H+ + 12 NADPH + 6 Malonyl-acyl-carrierprotein- + Fatty Acid (n-C5:0 ACP) => 6 H2O + 6 CO2 + 12 NADP + 6 ACP + heptadecanoyl-ACP (n-C17:0ACP) | cytosol | 2.3.1.179, 2.3.1.41 | k141_65640_1482_253 | -
rxn27984_c0: MALONYL-ACPDECARBOX-RXN | H+ + Malonyl-acyl-carrierprotein- => CO2 + Acetyl-ACP | cytosol | 2.3.1.179, 2.3.1.41 | k141_65640_1482_253 | -
rxn05347_c0: Acyl-[acyl-carrier-protein]:malonyl-[acyl-carrier-protein] C-acyltransferase (decarboxylating) | H+ + Malonyl-acyl-carrierprotein- + Acetyl-ACP => CO2 + ACP + Acetoacetyl-ACP | cytosol | 2.3.1.179, 2.3.1.41 | k141_65640_1482_253 or k141_65640_5178_4294 | -

Genes: k141_65640_4193_3303, k141_65640_1482_253, k141_65640_5178_4294